bin_006 (David-Lee86/min-com-choc): biotin biosynthesis from 8-amino-7-oxononanoate I
Organism: an organism or community that the file does not name
4 reactions and 6 genes.

1. S-Adenosyl-L-methionine:8-amino-7-oxononanoate aminotransferase
   S-adenosyl-L-methionine + (8S)-8-amino-7-oxononanoate ⇌ S-adenosyl-4-methylsulfanyl-2-oxobutanoate + (7R,8S)-diaminononanoate  (cytosol)
   Genes: (bin_006_contig33_229661_229855_-) or (bin_006_contig33_228565_229014_-) or (bin_006_contig33_229128_229652_-)

2. dethiobiotin synthase
   (7R,8S)-diaminononanoate + CO2 + ATP → dethiobiotin + phosphate + ADP + 3 H+  (cytosol)
   Genes: (bin_006_contig33_233214_233498_+) or (bin_006_contig33_232876_233088_+) or (bin_006_contig33_232202_232879_+)

3. RXN-17472
   S-adenosyl-L-methionine + a sulfurated + dethiobiotin + 2 a reduced [2Fe-2S] ferredoxin + H+ → an unsulfurated + 4,5-secobiotin + 5'-deoxyadenosine + L-methionine + 2 an oxidized [2Fe-2S] ferredoxin  (cytosol)

4. RXN-17473
   S-adenosyl-L-methionine + 4,5-secobiotin → biotin + 5'-deoxyadenosine + L-methionine + H+  (cytosol)